Fatty acid elongation in Limosilactobacillus reuteri
Subsystem of Lactobacillus reuteri strain 105w (Tjmoutinho/Lactobacillus), a genome-scale metabolic model of Limosilactobacillus reuteri. It holds 13 reactions and 2 genes.
The model file names no subsystems; reactions are grouped by the subsystem or pathway that their identifiers have in BiGG, VMH, KEGG or MetaCyc, so a group may be only a fragment of its pathway.

- NAD + (S)-3-Hydroxyhexadecanoyl-CoA <=> NADH + H+ + 3-Oxopalmitoyl-CoA in the cytosol. (S)-3-Hydroxyhexadecanoyl-CoA:NAD+ oxidoreductase (EC 1.1.1.211, 1.1.1.35), encoded by 1598_._339_._peg_._561 or 1598_._339_._peg_._561.
- Acetyl-CoA + Myristoyl-CoA <=> CoA + 3-Oxopalmitoyl-CoA in the cytosol. myristoyl-CoA:acetylCoA C-myristoyltransferase (EC 2.3.1.155, 2.3.1.16), encoded by 1598_._339_._peg_._1071.
- Acetyl-CoA + Hexanoyl-CoA <=> CoA + 3-Oxooctanoyl-CoA in the cytosol. Hexanoyl-CoA:acetyl-CoA C-acyltransferase (EC 2.3.1.16), encoded by 1598_._339_._peg_._1071.
- NAD + (S)-Hydroxyoctanoyl-CoA <=> NADH + H+ + 3-Oxooctanoyl-CoA in the cytosol. (S)-Hydroxyoctanoyl-CoA:NAD+ oxidoreductase (EC 1.1.1.211, 1.1.1.35), encoded by 1598_._339_._peg_._561 or 1598_._339_._peg_._561.
- NAD + (S)-3-Hydroxytetradecanoyl-CoA <=> NADH + H+ + 3-Oxotetradecanoyl-CoA in the cytosol. (S)-3-Hydroxytetradecanoyl-CoA:NAD+ oxidoreductase (EC 1.1.1.211, 1.1.1.35), encoded by 1598_._339_._peg_._561 or 1598_._339_._peg_._561.
- Acetyl-CoA + Lauroyl-CoA <=> CoA + 3-Oxotetradecanoyl-CoA in the cytosol. Lauroyl-CoA:acetyl-CoA C-acyltransferase (EC 2.3.1.16), encoded by 1598_._339_._peg_._1071.
- NAD + (S)-Hydroxydecanoyl-CoA <=> NADH + H+ + 3-Oxodecanoyl-CoA in the cytosol. (S)-Hydroxydecanoyl-CoA:NAD+ oxidoreductase (EC 1.1.1.211, 1.1.1.35), encoded by 1598_._339_._peg_._561 or 1598_._339_._peg_._561.
- Acetyl-CoA + Octanoyl-CoA <=> CoA + 3-Oxodecanoyl-CoA in the cytosol. Octanoyl-CoA:acetyl-CoA C-acyltransferase (EC 2.3.1.16), encoded by 1598_._339_._peg_._1071.
- Acetyl-CoA + Decanoyl-CoA <=> CoA + 3-Oxododecanoyl-CoA in the cytosol. Decanoyl-CoA:acetyl-CoA C-acyltransferase (EC 2.3.1.16), encoded by 1598_._339_._peg_._1071.
- NAD + (S)-3-Hydroxydodecanoyl-CoA <=> NADH + H+ + 3-Oxododecanoyl-CoA in the cytosol. (S)-3-Hydroxydodecanoyl-CoA:NAD+ oxidoreductase (EC 1.1.1.211, 1.1.1.35), encoded by 1598_._339_._peg_._561 or 1598_._339_._peg_._561.
- NAD + (S)-3-Hydroxyacyl-CoA <=> NADH + H+ + 3-Oxoacyl-CoA in the cytosol. (3S)-3-Hydroxyacyl-CoA:NAD+ oxidoreductase (EC 1.1.1.-, 1.1.1.211, 1.1.1.35), encoded by 1598_._339_._peg_._561.
- NAD + (S)-Hydroxyhexanoyl-CoA <=> NADH + H+ + 3-Oxohexanoyl-CoA in the cytosol. (S)-Hydroxyhexanoyl-CoA:NAD+ oxidoreductase (EC 1.1.1.211, 1.1.1.35), encoded by 1598_._339_._peg_._561 or 1598_._339_._peg_._561.
- Acetyl-CoA + Butyryl-CoA <=> CoA + 3-Oxohexanoyl-CoA in the cytosol. butanoyl-CoA:acetyl-CoA C-butanoyltransferase (EC 2.3.1.16, 2.3.1.9), encoded by 1598_._339_._peg_._1071 or 1598_._339_._peg_._1071.

Genes: 1598_._339_._peg_._561, 1598_._339_._peg_._1071